Gut microbiome atlas model msp_0477: Phenylalanine metabolism
Organism: Firmicutes bacterium CAG:83 (metagenomic species pangenome msp_0477)
7 reactions.
The model file names no subsystems; reactions are grouped by the subsystem or pathway that their identifiers have in BiGG, VMH, KEGG or MetaCyc, so a group may be only a fragment of its pathway.

1. acetaldehyde:NAD+ oxidoreductase (CoA-acetylating) (rxn00171), EC 1.2.1.10
   NAD + CoA + Acetaldehyde => NADH + Acetyl-CoA + H+  (cytosol)

2. L-Phenylalanine:2-oxoglutarate aminotransferase (rxn00493), EC 2.6.1.1, 2.6.1.1, 2.6.1.9, 2.6.1.5, 2.6.1.57, 2.6.1.58, 2.6.1.9
   2-Oxoglutarate + L-Phenylalanine <=> L-Glutamate + Phenylpyruvate  (cytosol)

3. Succinyl-CoA:acetyl-CoA C-acyltransferase (rxn00598), EC 2.3.1.16, 2.3.1.174
   CoA + 3-Oxoadipyl-CoA => Acetyl-CoA + Succinyl-CoA  (cytosol)

4. N-Benzoylglycine amidohydrolase (rxn01037), EC 3.5.1.32
   H2O + Hippurate <=> Glycine + Benzoate  (cytosol)

5. Phenylpropanoate:NAD+ delta2-oxidoreductase (rxn01610), EC 1.3.1.31
   NADH + H+ + (E)-Cinnamate => NAD + Phenylpropanoate  (cytosol)

6. 2-phenylacetamide amidohydrolase (rxn01843), EC 3.5.1.4
   H2O + H+ + 2-Phenylacetamide <=> NH3 + PACT  (cytosol)

7. (S)-3-hydroxyacyl-CoA:NAD+ oxidoreductase (rxn04750), EC 1.1.1.35
   NADH + H+ + 3-Oxoadipyl-CoA => NAD + (3S)-3-Hydroxyadipyl-CoA  (cytosol)